Genome-scale metabolic model of Lipomyces starkeyi (LabFisUFV/lista-GEM): Amino sugar and nucleotide sugar metabolism
Organism: an organism or community that the file does not name
21 reactions and 25 genes.

1. hexokinase (D-fructose:ATP), EC 2.7.1.1
   ATP + D-fructose => ADP + D-fructose 6-phosphate + H+  (cytoplasm)
   Genes: ODQ72957.1 or ODQ76220.1 or ODQ72957.1 or ODQ76220.1
   Note: Included by getModelFromHomology

2. glucose-6-phosphate isomerase, EC 5.3.1.9
   D-glucose 6-phosphate <=> D-fructose 6-phosphate  (cytoplasm)
   Genes: ODQ75626.1
   Note: Included by getModelFromHomology

3. glutamine-fructose-6-phosphate transaminase, EC 2.6.1.16
   D-fructose 6-phosphate + L-glutamine => alpha-D-glucosamine 6-phosphate + L-glutamate  (cytoplasm)
   Genes: ODQ70385.1 or ODQ70390.1 or ODQ70385.1 or ODQ70390.1
   Note: Included by getModelFromHomology

4. N-acetylglucosamine-6-phosphate synthase, EC 2.3.1.4
   acetyl-CoA + alpha-D-glucosamine 6-phosphate <=> coenzyme A + H+ + N-acetyl-D-glucosamine 6-phosphate  (cytoplasm)
   Genes: ODQ68835.1
   Note: Included by getModelFromHomology

5. phosphoacetylglucosamine mutase, EC 5.4.2.3
   N-acetyl-D-glucosamine 6-phosphate <=> N-acetyl-alpha-D-glucosamine 1-phosphate  (cytoplasm)
   Genes: ODQ73541.1
   Note: Included by getModelFromHomology

6. UDP-N-acetylglucosamine diphosphorylase, EC 2.7.7.23
   H+ + N-acetyl-alpha-D-glucosamine 1-phosphate + UTP <=> diphosphate + UDP-N-acetyl-alpha-D-glucosamine  (cytoplasm)
   Genes: ODQ76721.1
   Note: Included by getModelFromHomology

7. chitin synthase, EC 2.4.1.16
   UDP-N-acetyl-alpha-D-glucosamine => chitin + H+ + UDP  (cytoplasm)
   Genes: ODQ72484.1 or ODQ76739.1 or ODQ76740.1 or ODQ72484.1 or ODQ76739.1 or ODQ76740.1 or ODQ72038.1 or ODQ73676.1 or ODQ74630.1 or ODQ72038.1 or ODQ73676.1 or ODQ74630.1 or ODQ72038.1 or ODQ73676.1 or ODQ74630.1 or ODQ72038.1 or ODQ73676.1 or ODQ74630.1 or ODQ72484.1 or ODQ76739.1 or ODQ76740.1 or ODQ72484.1 or ODQ76739.1 or ODQ76740.1
   Note: Included by getModelFromHomology

8. phosphoglucosamine mutase, EC 5.4.2.3
   alpha-D-glucosamine 1-phosphate <=> alpha-D-glucosamine 6-phosphate  (cytoplasm)
   Genes: ODQ73541.1
   Note: Included by getModelFromHomology

9. mannose-6-phosphate isomerase, EC 5.3.1.8
   D-mannose 6-phosphate <=> D-fructose 6-phosphate  (cytoplasm)
   Genes: ODQ73549.1
   Note: Included by getModelFromHomology

10. hexokinase (D-glucose:ATP), EC 2.7.1.1, 2.7.1.2
   ATP + D-glucose => ADP + D-glucose 6-phosphate + H+  (cytoplasm)
   Genes: ODQ72957.1 or ODQ76220.1 or ODQ72957.1 or ODQ76220.1
   Note: Included by getModelFromHomology

11. phosphoglucomutase, EC 5.4.2.2
   D-glucose 6-phosphate <=> D-glucose 1-phosphate  (cytoplasm)
   Genes: ODQ72706.1
   Note: Included by getModelFromHomology

12. UDPglucose--hexose-1-phosphate uridylyltransferase, EC 2.7.7.12
   alpha-D-galactose 1-phosphate + UDP-D-glucose <=> D-glucose 1-phosphate + UDP-D-galactose  (cytoplasm)
   Genes: ODQ69623.1
   Note: Included by getModelFromHomology

13. UTP-glucose-1-phosphate uridylyltransferase, EC 2.7.7.9
   D-glucose 1-phosphate + H+ + UTP <=> diphosphate + UDP-D-glucose  (cytoplasm)
   Genes: ODQ75666.1
   Note: Included by getModelFromHomology

14. UDPglucose 4-epimerase, EC 5.1.3.2, 5.1.3.3
   UDP-D-glucose <=> UDP-D-galactose  (cytoplasm)
   Genes: ODQ69622.1
   Note: Included by getModelFromHomology

15. hexokinase (D-mannose:ATP), EC 2.7.1.1
   ATP + D-mannose => ADP + D-mannose 6-phosphate + H+  (cytoplasm)
   Genes: ODQ72957.1 or ODQ76220.1 or ODQ72957.1 or ODQ76220.1
   Note: Included by getModelFromHomology

16. phosphomannomutase, EC 5.4.2.8
   D-mannose 1-phosphate <=> D-mannose 6-phosphate  (cytoplasm)
   Genes: ODQ73238.1
   Note: Included by getModelFromHomology

17. mannose-1-phosphate guanylyltransferase, EC 2.7.7.13
   D-mannose 1-phosphate + GTP + H+ => diphosphate + GDP-alpha-D-mannose  (cytoplasm)
   Genes: ODQ72453.1
   Note: Included by getModelFromHomology

18. phosphopentomutase, EC 5.4.2.2, 5.4.2.7
   alpha-D-ribose 1-phosphate(2-) <=> ribose-5-phosphate  (cytoplasm)
   Genes: ODQ73134.1 or ODQ72706.1
   Note: Included by getModelFromHomology

19. ATP:D-glucosamine 6-phosphotransferase, EC 2.7.1.1
   D-glucosamine + ATP => ADP + alpha-D-glucosamine 6-phosphate + H+  (cytoplasm)
   Genes: ODQ72957.1 or ODQ76220.1 or ODQ72957.1 or ODQ76220.1
   Note: Included by getModelFromHomology

20. galactokinase, EC 2.7.1.6
   ATP + D-galactose => ADP + alpha-D-galactose 1-phosphate + H+  (cytoplasm)
   Genes: ODQ69624.1 or ODQ69626.1 or ODQ72716.1
   Note: Identified from homology to Yarrowia lipolytica

21. galactose-1-phosphate uridylyltransferase, EC 2.7.7.12
   alpha-D-galactose 1-phosphate + H+ + UTP => diphosphate + UDP-D-galactose  (cytoplasm)
   Genes: ODQ69623.1
   Note: Included by getModelFromHomology

Genes: ODQ72484.1, ODQ76739.1, ODQ76740.1, ODQ72038.1, ODQ73676.1, ODQ74630.1, ODQ69623.1, ODQ75626.1, ODQ70385.1, ODQ70390.1, ODQ72957.1, ODQ76220.1, ODQ72453.1, ODQ73549.1, ODQ68835.1, ODQ73541.1, ODQ72706.1, ODQ73238.1, ODQ73134.1, ODQ76721.1, ODQ69622.1, ODQ75666.1, ODQ69624.1, ODQ69626.1, ODQ72716.1